One subsystem of Lactobacillus jensenii MD IIE-70(2) (Tjmoutinho/Lactobacillus), a genome-scale metabolic model of Lactobacillus jensenii: 3 reactions and 2 genes.
The model file names no subsystems; reactions are grouped by the subsystem or pathway that their identifiers have in BiGG, VMH, KEGG or MetaCyc, so a group may be only a fragment of its pathway.

reaction | equation | compartment | EC | gene rule | PMID
glutamate racemase | L-Glutamate <=> D-Glutamate | cytosol | 5.1.1.3 | 1381119_._3_._peg_._1961 | -
UDP-N-acetylmuramoyl-L-alanine:D-glutamate ligase(ADP-forming) | ATP + D-Glutamate + UDP-N-acetylmuramoyl-L-alanine => ADP + Phosphate + H+ + UDP-N-acetylmuramoyl-L-alanyl-D-glutamate | cytosol | 6.3.2.9 | 1381119_._3_._peg_._1517 | -
UDP-N-acetylmuramate:L-alanine ligase (ADP-forming) | ATP + L-Alanine + UDP-MurNAc => ADP + Phosphate + H+ + UDP-N-acetylmuramoyl-L-alanine | cytosol | 6.3.2.8 | - | -

Subsystem: D-Glutamine and D-glutamate metabolism